Pyrimidine metabolism in an organism or community that the file does not name
Subsystem of SRR9220022.asm1 (Gibbons-Lab/2021_microbiome_course_data), a genome-scale metabolic model of an organism or community that the file does not name. It holds 21 reactions and 11 genes.
The model file names no subsystems; reactions are grouped by the subsystem or pathway that their identifiers have in BiGG, VMH, KEGG or MetaCyc, so a group may be only a fragment of its pathway.

reaction | equation | compartment | EC | gene rule | PMID
DATUP: DATP:uridine 5'-phosphotransferase | DATP + Uridine → DADP + H+ + UMP | cytosol | 2.7.1.48 | k141_1400_22 | -
DCMPDA: DCMP deaminase | DCMP + H2O + H+ → DUMP + Ammonium | cytosol | 3.5.4.12 | k141_262_71 or k141_497_128 or k141_972_20 | -
DGTUP: DGTP:uridine 5'-phosphotransferase | DGTP + Uridine → DGDP + H+ + UMP | cytosol | 2.7.1.48 | k141_1400_22 | -
DHPD: Dihydropyrimidinase | 5,6-dihydrouracil + H2O → N-Carbamoyl-beta-alanine + H+ | cytosol | 3.5.2.2 | k141_361_36 or k141_597_85 | -
BUPN: Beta-ureidopropionase | N-Carbamoyl-beta-alanine + H2O + 2 H+ → Beta-Alanine + CO2 + Ammonium | cytosol | 3.5.1.6 | k141_48_6 | -
DTTUP: DTTP:uridine 5'-phosphotransferase | DTTP + Uridine → DTDP + H+ + UMP | cytosol | 2.7.1.48 | k141_1400_22 | -
PYNP1: Pyrimidine-nucleoside phosphorylase (cytosine) | Cytosine + Alpha-D-Ribose 1-phosphate ⇌ Cytidine + Phosphate | cytosol | 2.4.2.2 | k141_415_11 | -
DATCY: DATP:cytidine 5'-phosphotransferase | Cytidine + DATP → CMP + DADP + H+ | cytosol | 2.7.1.48 | k141_1400_22 | -
DCTCP: DCTP:cytidine 5'-phosphotransferase | Cytidine + DCTP → CMP + DCDP + H+ | cytosol | 2.7.1.48 | k141_1400_22 | -
DGTCY: DGTP:cytidine 5'-phosphotransferase | Cytidine + DGTP → CMP + DGDP + H+ | cytosol | 2.7.1.48 | k141_1400_22 | -
DTTGY: DTTP:cytidine 5'-phosphotransferase | Cytidine + DTTP → CMP + DTDP + H+ | cytosol | 2.7.1.48 | k141_1400_22 | -
DUTCP: DUTP:cytidine 5'-phosphotransferase | Cytidine + DUTP ⇌ CMP + DUDP + H+ | cytosol | 2.7.1.48 | k141_1400_22 | -
ITCY: ITP:cytidine 5'-phosphotransferase | Cytidine + ITP → CMP + H+ + IDP | cytosol | 2.7.1.48 | k141_1400_22 or k141_597_22 | -
PYK5: Pyruvate kinase(5) | H+ + IDP + Phosphoenolpyruvate → ITP + Pyruvate | cytosol | 2.7.1.40 | k141_877_43 | -
URIK3: Uridine kinase (ITP:Uridine) | ITP + Uridine → H+ + IDP + UMP | cytosol | 2.7.1.48 | k141_1400_22 or k141_597_22 | -
UTCY: UTP:cytidine 5'-phosphotransferase | Cytidine + UTP → CMP + H+ + UDP | cytosol | 2.7.1.48 | k141_1400_22 | -
RNTR3_2 | CTP + Reduced FMN → DCTP + FMN C17H19N4O9P + H2O | cytosol | - | k141_1282_168 | -
DCTUP: DCTP:uridine 5'-phosphotransferase | DCTP + Uridine → DCDP + H+ + UMP | cytosol | 2.7.1.48 | k141_1400_22 | -
RNTR4_2 | Reduced FMN + UTP → DUTP + FMN C17H19N4O9P + H2O | cytosol | - | k141_1282_168 | -
DUTUP: DUTP:uridine 5'-phosphotransferase | DUTP + Uridine → DUDP + H+ + UMP | cytosol | 2.7.1.48 | k141_1400_22 | -
UTUP: UTP:uridine 5'-phosphotransferase | Uridine + UTP → H+ + UDP + UMP | cytosol | 2.7.1.48 | k141_1400_22 | -

Genes: k141_48_6, k141_1400_22, k141_262_71, k141_497_128, k141_972_20, k141_361_36, k141_597_85, k141_597_22, k141_877_43, k141_415_11, k141_1282_168